Biosynthesis of various plant secondary metabolites - Rickettsia prowazekii RpGvF24
KEGG pathway rpv00999
Organism: Rickettsia prowazekii RpGvF24 (Prokaryotes > Bacteria > Alphaproteobacteria > Rickettsia)
Derived from the reference map by orthology, which does not show that the pathway is active here.
Class: Metabolism > Biosynthesis of other secondary metabolites

Reactions
* L-Methionine => S-Adenosyl-L-methionine. Orthophosphate + Diphosphate + S-Adenosyl-L-methionine <=> ATP + L-Methionine + H2O (R00177, EC 2.5.1.6). Catalysed by S-adenosylmethionine synthetase: MA7_03760.
* cis-beta-D-Glucosyl-2-hydroxycinnamate => cis-2-Hydroxycinnamate. cis-beta-D-Glucosyl-2-hydroxycinnamate + H2O <=> cis-2-Hydroxycinnamate + D-Glucose (R04998, EC 3.2.1.21). Catalysed by beta-glucosidase: MA7_03380.
